A KEGG organism pathway
Organism: Mycoplasma miroungigenitalium (Prokaryotes > Bacteria > Mycoplasmatota > Mycoplasma)
The steps and any description are KEGG's general ones. This genome's genes are matched to them by orthology.

[Reaction sequence 1]
(1) Acetyl-CoA <=> Acetyl phosphate. Acetyl-CoA + Orthophosphate <=> CoA + Acetyl phosphate (R00230, EC 2.3.1.8). Catalysed by phosphate acetyltransferase: HLA87_00200, HLA87_02035.
(2) Acetyl phosphate <=> Acetate. ATP + Acetate <=> ADP + Acetyl phosphate (R00315, EC 2.7.2.1). Catalysed by acetate kinase: HLA87_00205, HLA87_02030.

[Reaction sequence 2 (genes listed for only part of it)]
(1) CO2 + D-Ribulose 1,5-bisphosphate <=> 3-Phospho-D-glycerate. Reaction R00024. No gene is listed for this step.
(2) 3-Phospho-D-glycerate <=> 3-Phospho-D-glyceroyl phosphate. ATP + 3-Phospho-D-glycerate <=> ADP + 3-Phospho-D-glyceroyl phosphate (R01512, EC 2.7.2.3). Catalysed by phosphoglycerate kinase: HLA87_00100.
(3) 3-Phospho-D-glyceroyl phosphate <=> D-Glyceraldehyde 3-phosphate. D-Glyceraldehyde 3-phosphate + Orthophosphate + NAD+ <=> 3-Phospho-D-glyceroyl phosphate + NADH + H+ (R01061, EC 1.2.1.12). Catalysed by glyceraldehyde 3-phosphate dehydrogenase (phosphorylating): gap (HLA87_01195).
(4) D-Glyceraldehyde 3-phosphate <=> Glycerone phosphate (R01015, EC 5.3.1.1). Catalysed by triosephosphate isomerase (TIM): tpiA (HLA87_00105).
(5) D-Glyceraldehyde 3-phosphate + Glycerone phosphate <=> D-Fructose 1,6-bisphosphate. D-Fructose 1,6-bisphosphate <=> Glycerone phosphate + D-Glyceraldehyde 3-phosphate (R01068, EC 4.1.2.13). Catalysed by fructose-bisphosphate aldolase, class II: fba (HLA87_02330).
(6) D-Fructose 1,6-bisphosphate <=> D-Fructose 6-phosphate. Reaction R00762. No gene is listed for this step.
(7) D-Fructose 6-phosphate + D-Glyceraldehyde 3-phosphate <=> D-Erythrose 4-phosphate + D-Xylulose 5-phosphate (R01067, EC 2.2.1.1). Catalysed by transketolase: HLA87_00135.
(8) D-Erythrose 4-phosphate + Glycerone phosphate <=> Sedoheptulose 1,7-bisphosphate. Sedoheptulose 1,7-bisphosphate <=> Glycerone phosphate + D-Erythrose 4-phosphate (R01829, EC 4.1.2.13). Catalysed by fructose-bisphosphate aldolase, class II: fba.
(9) From the product of step 7: D-Erythrose 4-phosphate + D-Fructose 6-phosphate <=> Sedoheptulose 7-phosphate + D-Glyceraldehyde 3-phosphate. Reaction R08575. No gene is listed for this step.
(10) From the product of step 8: Sedoheptulose 1,7-bisphosphate <=> Sedoheptulose 7-phosphate. Reaction R01845. No gene is listed for this step.
(11) Sedoheptulose 7-phosphate + D-Glyceraldehyde 3-phosphate <=> D-Ribose 5-phosphate + D-Xylulose 5-phosphate (R01641, EC 2.2.1.1). Catalysed by transketolase: HLA87_00135.
(12) D-Ribose 5-phosphate <=> D-Ribulose 5-phosphate (R01056, EC 5.3.1.6). Catalysed by ribose 5-phosphate isomerase B: HLA87_01445.
(13) From the product of step 11: D-Xylulose 5-phosphate <=> D-Ribulose 5-phosphate. D-Ribulose 5-phosphate <=> D-Xylulose 5-phosphate (R01529, EC 5.1.3.1). Catalysed by ribulose-phosphate 3-epimerase: HLA87_02610.
(14) D-Ribulose 5-phosphate <=> D-Ribulose 1,5-bisphosphate. Reaction R01523. No gene is listed for this step.

[Reaction sequence 3 (genes listed for only part of it)]
(1) beta-D-Glucose 6-phosphate <=> D-Glucono-1,5-lactone 6-phosphate. Reaction R02736 or R10907. No gene is listed for this step.
(2) D-Glucono-1,5-lactone 6-phosphate <=> 6-Phospho-D-gluconate. Reaction R02035. No gene is listed for this step.
(3) 6-Phospho-D-gluconate <=> D-Ribulose 5-phosphate. Reaction R01528 or R10221. No gene is listed for this step.
(4) D-Ribulose 5-phosphate <=> D-Xylulose 5-phosphate. Reaction R01529 (HLA87_02610), as in step 13 of reaction sequence 2.
(5) From the product of step 3: D-Ribulose 5-phosphate <=> D-Ribose 5-phosphate. Reaction R01056 (HLA87_01445), as in step 12 of reaction sequence 2.
(6) D-Ribose 5-phosphate + D-Xylulose 5-phosphate <=> Sedoheptulose 7-phosphate + D-Glyceraldehyde 3-phosphate. Reaction R01641 (HLA87_00135), as in step 11 of reaction sequence 2.
(7) Sedoheptulose 7-phosphate + D-Glyceraldehyde 3-phosphate <=> D-Erythrose 4-phosphate + D-Fructose 6-phosphate. Reaction R08575. No gene is listed for this step.
(8) D-Erythrose 4-phosphate + D-Xylulose 5-phosphate <=> D-Fructose 6-phosphate + D-Glyceraldehyde 3-phosphate. Reaction R01067 (HLA87_00135), as in step 7 of reaction sequence 2.
(9) D-Fructose 6-phosphate <=> alpha-D-Glucose 6-phosphate. alpha-D-Glucose 6-phosphate <=> D-Fructose 6-phosphate (R13199, EC 5.3.1.9). Catalysed by glucose-6-phosphate isomerase: HLA87_00530, HLA87_00535.
(10) alpha-D-Glucose 6-phosphate <=> beta-D-Glucose 6-phosphate (R02739, EC 5.3.1.9). Catalysed by glucose-6-phosphate isomerase: HLA87_00530, HLA87_00535.

[Further reactions]
* Glycine <=> L-Serine. 5,10-Methylenetetrahydrofolate + Glycine + H2O <=> Tetrahydrofolate + L-Serine (R00945, EC 2.1.2.1). Catalysed by glycine hydroxymethyltransferase: HLA87_00910.
* 2-Phospho-D-glycerate <=> Phosphoenolpyruvate. 2-Phospho-D-glycerate <=> Phosphoenolpyruvate + H2O (R00658, EC 4.2.1.11). Catalysed by enolase 1/2/3: eno (HLA87_01110).
* 10-Formyltetrahydrofolate <=> 5,10-Methenyltetrahydrofolate. 5,10-Methenyltetrahydrofolate + H2O <=> 10-Formyltetrahydrofolate + H+ (R01655, EC 3.5.4.9). Catalysed by methylenetetrahydrofolate dehydrogenase (NADP+) / methenyltetrahydrofolate cyclohydrolase: HLA87_00195.
* 5,10-Methenyltetrahydrofolate <=> 5,10-Methylenetetrahydrofolate. 5,10-Methylenetetrahydrofolate + NADP+ <=> 5,10-Methenyltetrahydrofolate + NADPH (R01220, EC 1.5.1.5). Catalysed by methylenetetrahydrofolate dehydrogenase (NADP+) / methenyltetrahydrofolate cyclohydrolase: HLA87_00195.
* Acetaldehyde <=> Acetate. Acetaldehyde + NAD+ + H2O <=> Acetate + NADH + H+ (R00710, EC 1.2.1.3). Catalysed by aldehyde dehydrogenase (NAD+): HLA87_01410.
* Pyruvate <=> Phosphoenolpyruvate. ATP + Pyruvate <=> ADP + Phosphoenolpyruvate (R00200, EC 2.7.1.40). Catalysed by pyruvate kinase: pyk (HLA87_00225).
* Pyruvate <=> Acetyl-CoA. Pyruvate + CoA + NAD+ <=> Acetyl-CoA + CO2 + NADH + H+ (R00209, EC 1.2.1.104). Catalysed by pyruvate dehydrogenase E1 component subunit alpha: HLA87_01780; pyruvate dehydrogenase E1 component subunit beta: HLA87_01775; dihydrolipoyl dehydrogenase: lpdA (HLA87_01790); pyruvate dehydrogenase E2 component (dihydrolipoyllysine-residue acetyltransferase): HLA87_02045.
* 2-Oxoglutarate <=> Succinyl-CoA. 2-Oxoglutarate + CoA + NAD+ <=> Succinyl-CoA + CO2 + NADH + H+ (R08549, EC 1.2.1.105). Catalysed by dihydrolipoyl dehydrogenase: lpdA.
* D-Fructose 6-phosphate <=> D-Erythrose 4-phosphate. D-Fructose 6-phosphate + Orthophosphate <=> Acetyl phosphate + D-Erythrose 4-phosphate + H2O (R00761, EC 4.1.2.22). Catalysed by xylulose-5-phosphate/fructose-6-phosphate phosphoketolase: HLA87_02725.
* D-Ribose 5-phosphate <=> 5-Phospho-alpha-D-ribose 1-diphosphate. ATP + D-Ribose 5-phosphate <=> AMP + 5-Phospho-alpha-D-ribose 1-diphosphate (R01049, EC 2.7.6.1). Catalysed by ribose-phosphate pyrophosphokinase: HLA87_02250.
* L-Serine <=> 5,10-Methylenetetrahydromethanopterin. L-Serine + 5,6,7,8-Tetrahydromethanopterin <=> 5,10-Methylenetetrahydromethanopterin + Glycine + H2O (R09099, EC 2.1.2.1). Catalysed by glycine hydroxymethyltransferase: HLA87_00910.
* 2-Phospho-D-glycerate <=> 3-Phospho-D-glycerate (R01518, EC 5.4.2.12). Catalysed by 2,3-bisphosphoglycerate-independent phosphoglycerate mutase: HLA87_01315.
* alpha-D-Glucose 6-phosphate <=> beta-D-Fructose 6-phosphate (R02740, EC 5.3.1.9). Catalysed by glucose-6-phosphate isomerase: HLA87_00530, HLA87_00535.
* 3'-Phosphoadenylyl sulfate <=> Adenylyl sulfate. 3'-Phosphoadenylyl sulfate + H2O <=> Adenylyl sulfate + Orthophosphate (R00508, EC 3.1.3.7). Catalysed by bifunctional oligoribonuclease and PAP phosphatase NrnA: HLA87_00965, HLA87_00970, HLA87_01210.
* D-Glucose 1-phosphate <=> UDP-glucose. UTP + D-Glucose 1-phosphate <=> Diphosphate + UDP-glucose (R00289, EC 2.7.7.9). Catalysed by UTP--glucose-1-phosphate uridylyltransferase: HLA87_01265.
* Ethanol <=> Acetaldehyde. Ethanol + NAD+ <=> Acetaldehyde + NADH + H+ (R00754, EC 1.1.1.1). Catalysed by alcohol dehydrogenase, propanol-preferring: HLA87_02715.
* D-Fructose 1-phosphate <=> Glycerone phosphate. D-Fructose 1-phosphate <=> Glycerone phosphate + D-Glyceraldehyde (R02568, EC 4.1.2.13). Catalysed by fructose-bisphosphate aldolase, class II: fba.
* D-Glucose 1-phosphate <=> alpha-D-Glucose 6-phosphate (R00959, EC 5.4.2.2). Catalysed by phosphoglucomutase: HLA87_02905.
* (S)-Lactate <=> Pyruvate. (S)-Lactate + NAD+ <=> Pyruvate + NADH + H+ (R00703, EC 1.1.1.27). Catalysed by L-lactate dehydrogenase: HLA87_02720.
* D-Allose 6-phosphate <=> D-Allulose 6-phosphate (R09030, EC 5.3.1.6). Catalysed by ribose 5-phosphate isomerase B: HLA87_01445.
* Chloroacetaldehyde <=> Chloroacetic acid. Chloroacetaldehyde + NAD+ + H2O <=> Chloroacetic acid + NADH + H+ (R05286, EC 1.2.1.3). Catalysed by aldehyde dehydrogenase (NAD+): HLA87_01410.
* trans-3-Chloro-2-propene-1-ol <=> trans-3-Chloroallyl aldehyde. trans-3-Chloro-2-propene-1-ol + NAD+ <=> trans-3-Chloroallyl aldehyde + NADH + H+ (R05233, EC 1.1.1.1). Catalysed by alcohol dehydrogenase, propanol-preferring: HLA87_02715.
* trans-3-Chloroallyl aldehyde <=> trans-3-Chloroacrylic acid. trans-3-Chloroallyl aldehyde + H2O <=> trans-3-Chloroacrylic acid + 2 H+ (R05237, EC 1.2.1.3). Catalysed by aldehyde dehydrogenase (NAD+): HLA87_01410.
* cis-3-Chloro-2-propene-1-ol <=> cis-3-Chloroallyl aldehyde. cis-3-Chloro-2-propene-1-ol + NAD+ <=> cis-3-Chloroallyl aldehyde + NADH + H+ (R05234, EC 1.1.1.1). Catalysed by alcohol dehydrogenase, propanol-preferring: HLA87_02715.
* cis-3-Chloroallyl aldehyde <=> cis-3-Chloroacrylic acid. cis-3-Chloroallyl aldehyde + H2O <=> cis-3-Chloroacrylic acid + 2 H+ (R05238, EC 1.2.1.3). Catalysed by aldehyde dehydrogenase (NAD+): HLA87_01410.
* 1-Hydroxymethylnaphthalene <=> 1-Naphthaldehyde. 1-Hydroxymethylnaphthalene + NAD+ <=> 1-Naphthaldehyde + NADH + H+ (R06917, EC 1.1.1.1). Catalysed by alcohol dehydrogenase, propanol-preferring: HLA87_02715.
* (2-Naphthyl)methanol <=> 2-Naphthaldehyde. (2-Naphthyl)methanol + NAD+ <=> 2-Naphthaldehyde + NADH + H+ (R06927, EC 1.1.1.1). Catalysed by alcohol dehydrogenase, propanol-preferring: HLA87_02715.

This pathway is Microbial metabolism in diverse environments - Mycoplasma miroungigenitalium.
KEGG pathway mmir01120
Class: Pathway map

[Modules complete in this genome]
* Phosphate acetyltransferase-acetate kinase pathway, acetyl-CoA => acetate (M00579)
